Glycerolipid metabolism in Bacteroidales bacterium CIM:MAG 858 (metagenomic species pangenome msp_0593)
Subsystem of Gut microbiome atlas model msp_0593, a genome-scale metabolic model of Bacteroidales bacterium CIM:MAG 858 (metagenomic species pangenome msp_0593). It holds 9 reactions.
The model file names no subsystems; reactions are grouped by the subsystem or pathway that their identifiers have in BiGG, VMH, KEGG or MetaCyc, so a group may be only a fragment of its pathway.

1. Glycerol:NAD+ oxidoreductase, EC 1.1.1.1, 1.1.1.2, 1.1.1.21, 1.1.1.72
   NADH + H+ + D-Glyceraldehyde => NAD + Glycerol  (cytosol)

2. Glycerol:NADP+ oxidoreductase, EC 1.1.1.1, 1.1.1.2, 1.1.1.21, 1.1.1.72
   NADPH + H+ + D-Glyceraldehyde => NADP + Glycerol  (cytosol)

3. Glycerol-ester acylhydrolase, EC 3.1.1.23, 3.1.1.79
   H2O + Glyceride => Carboxylic acid + H+ + Glycerol  (cytosol)

4. acyl-CoA:sn-glycerol-3-phosphate 1-O-acyltransferase, EC 2.3.1.15
   Glycerol-3-phosphate + Acyl-CoA => CoA + 1-Acyl-sn-glycerol 3-phosphate  (cytosol)

5. 1-acylglycerol-3-phosphate O-acyltransferase, EC 2.3.1.51
   1-Acyl-sn-glycerol 3-phosphate + Acyl-CoA => CoA + 1,2-diacyl-sn-glycerol 3-phosphate  (cytosol)

6. Phosphatidylglycerol:membrane-derived-oligosaccharide-D-glucose, EC 2.7.8.20
   Phosphatidylglycerol + Diglucosyl-diacylglycerol <=> 1,2-Diacyl-sn-glycerol + Glycerophosphoglycoglycerolipid  (cytosol)

7. ATP:1,2-diacylglycerol 3-phosphotransferase, EC 2.7.1.107
   ATP + 1,2-Diacyl-sn-glycerol => ADP + 1,2-diacyl-sn-glycerol 3-phosphate  (cytosol)

8. UDP-sulfoquinovose:diacylglycerol alpha-D-sulfoquinovosyltransferase, EC 2.4.1.-
   UDP-6-sulfoquinovose + 1,2-Diacyl-sn-glycerol <=> UDP + SQDG  (cytosol)

9. Digalactosyl-diacylglycerol galactohydrolase, EC 3.2.1.22
   H2O + DGDG => Galactose + MGDG  (cytosol)